One subsystem of AGORA2 Pseudomonas fluorescens R124, a genome-scale metabolic model of Pseudomonas fluorescens R124, version 2.01: 26 reactions and 22 genes.
Reactions are grouped by the subsystem they have in other AGORA2 strains.

1. gluconate 2-dehydrogenase (acceptor), EC 1.1.99.3
   FAD + D-gluconate => 2-Dehydro-D-gluconate + FADH2  (cytoplasm)
   Genes: I1A_RS00425 or I1A_RS00430 or I1A_RS00420

2. Deoxyribokinase, EC 2.7.1.15
   ATP + 2-deoxy-D-ribose => 2-deoxy-D-ribose 5-phosphate(2-) + ADP + H+  (cytoplasm)
   Genes: I1A_RS17840

3. Sedoheptulose 1,7-bisphosphate D-glyceraldehyde-3-phosphate-lyase, EC 4.1.2.13
   Sedoheptulose 1,7-bisphosphate <=> Dihydroxyacetone phosphate + D-Erythrose 4-phosphate  (cytoplasm)
   Genes: I1A_RS25515 or I1A_RS13120

4. Transaldolase, EC 2.2.1.2
   Glyceraldehyde 3-phosphate + Sedoheptulose 7-phosphate <=> D-Erythrose 4-phosphate + D-Fructose 6-phosphate  (cytoplasm)
   Genes: 743713.3.3620_41.peg

5. Transketolase, EC 2.2.1.1
   D-Erythrose 4-phosphate + D-xylulose 5-phosphate(2-) <=> D-Fructose 6-phosphate + Glyceraldehyde 3-phosphate  (cytoplasm)
   Genes: 743713.3.5057_42.peg

6. Transketolase, EC 2.2.1.1
   alpha-D-Ribose 5-phosphate + D-xylulose 5-phosphate(2-) <=> Glyceraldehyde 3-phosphate + Sedoheptulose 7-phosphate  (cytoplasm)
   Genes: 743713.3.5057_42.peg

7. beta-D-Glucose-6-phosphateNADP+ 1-oxoreductase, EC 1.1.1.49
   beta-D-glucose 6-phosphate + NADP+ <=> 6-phospho-D-glucono-1,5-lactone + H+ + NADPH  (cytoplasm)
   Genes: 743713.3.2952_46.peg or 743713.3.4130_46.peg

8. 6-Phosphogluconolactonase, EC 3.1.1.31
   6-phospho-D-glucono-1,5-lactone + H2O => 6-Phospho-D-gluconate + H+  (cytoplasm)
   Genes: 743713.3.4129_31.peg

9. 6-phosphogluconate dehydratase, EC 4.2.1.12
   6-Phospho-D-gluconate => 2-Dehydro-3-deoxy-D-gluconate 6-phosphate + H2O  (cytoplasm)
   Genes: 743713.3.4142_2.peg

10. 2-dehydro-3-deoxy-phosphogluconate aldolase, EC 4.1.2.14
   2-Dehydro-3-deoxy-D-gluconate 6-phosphate => Glyceraldehyde 3-phosphate + Pyruvate  (cytoplasm)

11. Phosphogluconate Dehydrogenase, EC 1.1.1.351, 1.1.1.44
   6-Phospho-D-gluconate + NADP+ => CO2 + NADPH + D-ribulose 5-phosphate(2-)  (cytoplasm)
   Genes: 743713.3.2953_18.peg

12. Ribulose 5-Phosphate 3-Epimerase, EC 5.1.3.1
   D-ribulose 5-phosphate(2-) <=> D-xylulose 5-phosphate(2-)  (cytoplasm)
   Genes: I1A_RS24845

13. D-Xylulose 5-phosphate D-glyceraldehyde-3-phosphate-lyase, EC 4.1.2.22
   phosphate + D-xylulose 5-phosphate(2-) => Acetyl phosphate + Glyceraldehyde 3-phosphate + H2O  (cytoplasm)
   Genes: I1A_RS13115

14. Ribose-5-Phosphate Isomerase, EC 5.3.1.6
   alpha-D-Ribose 5-phosphate <=> D-ribulose 5-phosphate(2-)  (cytoplasm)
   Genes: 743713.3.5172_39.peg

15. glucose 6-phosphate dehydrogenase
   D-Glucose 6-phosphate + NADP+ => 6-phospho-D-glucono-1,5-lactone + H+ + NADPH  (cytoplasm)
   Genes: 743713.3.2952_46.peg or 743713.3.4130_46.peg

16. Glucose dehydrogenase (ubiquinone-8 as acceptor), periplasmatic
   D-glucose [periplasm] + H2O [periplasm] + Ubiquinone-8 [cytoplasm] => D-gluconate [periplasm] + H+ [periplasm] + Ubiquinol-8 [cytoplasm]

17. Gluconate dehydratase, EC 4.2.1.39
   D-gluconate => 2-Dehydro-3-deoxy-D-gluconate + H2O  (cytoplasm)
   Genes: I1A_RS16480

18. gluconokinase, EC 2.7.1.12
   ATP + D-gluconate => 6-Phospho-D-gluconate + ADP + H+  (cytoplasm)
   Genes: I1A_RS20760

19. beta-D-Glucose:NAD+ 1-oxoreductase, EC 1.1.1.47
   beta D-glucose + NAD+ <=> Gluconolactone + H+ + NADH  (cytoplasm)
   Genes: 743713.3.1848_16.peg

20. beta-D-Glucose:NADP+ 1-oxoreductase, EC 1.1.1.47
   beta D-glucose + NADP+ <=> Gluconolactone + H+ + NADPH  (cytoplasm)
   Genes: 743713.3.1848_16.peg

21. beta-D-Glucose:quinone 1-oxoreductase (menaquinone), irreversible
   beta D-glucose + Menaquinone 8 => Gluconolactone + Menaquinol 8  (cytoplasm)
   Genes: 743713.3.4349_17.peg

22. beta-D-Glucose:quinone 1-oxoreductase (ubiquinone), irreversible
   beta D-glucose + Ubiquinone-8 => Gluconolactone + Ubiquinol-8  (cytoplasm)
   Genes: 743713.3.4349_17.peg

23. Ribokinase, EC 2.7.1.15
   ATP + D-ribose => ADP + H+ + alpha-D-Ribose 5-phosphate  (cytoplasm)
   Genes: I1A_RS17840

24. Phosphoribosylpyrophosphate Synthetase, EC 2.7.6.1
   ATP + alpha-D-Ribose 5-phosphate <=> AMP + H+ + 5-Phospho-alpha-D-ribose 1-diphosphate  (cytoplasm)
   Genes: I1A_RS22895

25. L-ribulokinase (L-ribulose), EC 2.7.1.16
   ATP + L-Ribulose => ADP + H+ + L-Ribulose 5-phosphate  (cytoplasm)

26. Xylulokinase, EC 2.7.1.17
   ATP + D-xylulose => ADP + H+ + D-xylulose 5-phosphate(2-)  (cytoplasm)
   Genes: I1A_RS14250

Subsystem: Pentose phosphate pathway